Glyoxylate Metabolism in an organism or community that the file does not name
Subsystem of SRR9274842.asm1 (Gibbons-Lab/2021_microbiome_course_data), a genome-scale metabolic model of an organism or community that the file does not name. It holds 5 reactions and 4 genes.
The model file names no subsystems; reactions are grouped by the subsystem or pathway that their identifiers have in BiGG, VMH, KEGG or MetaCyc, so a group may be only a fragment of its pathway.

- L 4 Hydroxyglutamate semialdehyde + H2O + NAD+ <-> L erythro 4 Hydroxyglutamate + 2 H+ + NADH in the cytosol. 4HGLSD (EC 1.2.1.88), encoded by k141_503_31.
- Dehydroglycine + H2O + H+ -> Glyoxylate + Ammonium in the cytosol. Dehydroglycine Hydratase, spontaneous (no gene).
- Glyoxylate + H+ + NADH -> Glycolate + NAD+ in the cytosol. Glycolate dehydrogenase (NAD) (EC 1.1.1.26, 1.1.1.29, 1.1.1.79), encoded by k141_100_14 or k141_446_65.
- Glyoxylate + H+ + NADPH -> Glycolate + NADP+ in the cytosol. Glycolate dehydrogenase (NADP) (EC 1.1.1.79), encoded by k141_446_65.
- ATP + (R)-Glycerate -> 3-Phospho-D-glycerate + ADP + H+ in the cytosol. Glycerate kinase (EC 2.7.1.31), encoded by k141_205_18.